1334_or_mb1_mdr_rdr_dp_mb2_lib_bz_fix (JorgeAEP/JorgeEspejel_MasterThesis): Alternate Carbon and Nitrogen source, Dipeptide Metabolism
Organism: an organism or community that the file does not name
14 reactions and 1 gene.
The model file names no subsystems; reactions are grouped by the subsystem or pathway that their identifiers have in BiGG, VMH, KEGG or MetaCyc, so a group may be only a fragment of its pathway.

1. 1 Pyrroline 2 carboxylate cyclation
   5-Amino-2-oxopentanoate <=> 1-Pyrroline-2-carboxylate + H2O + H+  (cytosol)
   Genes: none (spontaneous)

2. Aminopeptidase  Ala His
   L alaninylhistidine + H2O => L-Alanine + L-Histidine  (cytosol)
   Genes: BIPGIN_04538

3. Aminopeptidase  Ala Leu
   L alaninylleucine + H2O => L-Alanine + L-Leucine  (cytosol)
   Genes: BIPGIN_04538

4. Hydrolysis of Leucylleucine in the small intestine for cellular uptake, EC 3.4.13
   H2O + Leucylleucine <=> 2 L-Leucine  (cytosol)
   Genes: BIPGIN_04538

5. Aminopeptidase  Ala Thr
   L alaninylthreonine + H2O => L-Alanine + L-Threonine  (cytosol)
   Genes: BIPGIN_04538

6. Aminopeptidase  Ala Trp
   L alaninyltryptophan + H2O => L-Alanine + L-Tryptophan  (cytosol)
   Genes: BIPGIN_04538

7. Aminopeptidase  Gly Gln
   L glycinylglutamine + H2O => L-Glutamine + Glycine  (cytosol)
   Genes: BIPGIN_04538

8. Aminopeptidase  Gly Glu
   L glycinylglutamate + H2O => L-Glutamate + Glycine  (cytosol)
   Genes: BIPGIN_04538

9. Aminopeptidase  Gly Met
   L Glycinylmethionine + H2O => Glycine + L-Methionine  (cytosol)
   Genes: BIPGIN_04538

10. Aminopeptidase  Gly Ser
   L glycinylserine + H2O => Glycine + L-Serine  (cytosol)
   Genes: BIPGIN_04538

11. Aminopeptidase  His Gly
   H2O + L histidinylglycine => Glycine + L-Histidine  (cytosol)
   Genes: BIPGIN_04538

12. Aminopeptidase  His His
   H2O + L histidinylhistidine => 2 L-Histidine  (cytosol)
   Genes: BIPGIN_04538

13. Hydrolysis of glycylycine for uptake
   Glycylglycine + H2O => 2 Glycine  (cytosol)
   Genes: BIPGIN_04538

14. Hydrolysis of glycylphenylalanine, EC 3.4.11.2
   Glycylphenylalanine + H2O => Glycine + L-Phenylalanine  (cytosol)
   Genes: BIPGIN_04538